Cardiolipin Biosynthesis CL(12:0/13:0/i-14:0/a-25:0) (SMP0189789)

Organism: Homo sapiens
Category: Metabolite Pathway / Metabolic

Summary
Cardiolipin (CL) is an important component of the inner mitochondrial membrane where it constitutes about 20% of the total lipid composition. It is essential for the optimal function of numerous enzymes that are involved in mitochondrial energy metabolism (Wikipedia). Cardiolipin biosynthesis occurs mainly in the mitochondria, but there also exists an alternative synthesis route for CDP-diacylglycerol that takes place in the endoplasmic reticulum. This second route may supplement this pathway. All membrane-localized enzymes are coloured dark green in the image. First, dihydroxyacetone phosphate (or glycerone phosphate) from glycolysis is used by the cytosolic enzyme glycerol-3-phosphate dehydrogenase [NAD(+)] to synthesize sn-glycerol 3-phosphate. Second, the mitochondrial outer membrane enzyme glycerol-3-phosphate acyltransferase esterifies an acyl-group to the sn-1 position of sn-glycerol 3-phosphate to form 1-acyl-sn-glycerol 3-phosphate (lysophosphatidic acid or LPA). Third, the enzyme 1-acyl-sn-glycerol-3-phosphate acyltransferase converts LPA into phosphatidic acid (PA or 1,2-diacyl-sn-glycerol 3-phosphate) by esterifying an acyl-group to the sn-2 position of the glycerol backbone. PA is then transferred to the inner mitochondrial membrane to continue cardiolipin synthesis. Fourth, magnesium-dependent phosphatidate cytidylyltransferase catalyzes the conversion of PA into CDP-diacylglycerol. Fifth, CDP-diacylglycerol--glycerol-3-phosphate 3-phosphatidyltransferase synthesizes phosphatidylglycerophosphate (PGP). Sixth, phosphatidylglycerophosphatase and protein-tyrosine phosphatase dephosphorylates PGP to form phosphatidylglycerol (PG). Last, cardiolipin synthase catalyzes the synthesis of cardiolipin by transferring a phosphatidyl group from a second CDP-diacylglycerol to PG. It requires a divalent metal cation cofactor.

Proteins
Glycerol-3-phosphate dehydrogenase [NAD(+)], cytoplasmic (GPD1, P21695); 1-Acyl-sn-glycerol-3-phosphate acyltransferase epsilon (AGPAT5, Q9NUQ2); Phosphatidate cytidylyltransferase 2 (CDS2, O95674); CDP-diacylglycerol--glycerol-3-phosphate 3-phosphatidyltransferase, mitochondrial (PGS1, Q32NB8); Phosphatidylglycerophosphatase and protein-tyrosine phosphatase 1 (PTPMT1, Q8WUK0); Cardiolipin synthase (CRLS1, Q9UJA2); Glycerol-3-phosphate acyltransferase

Genes in the diagram
GPAM

Metabolites
CDP-DG(i-14:0/a-25:0); Coenzyme A; Cytidine monophosphate; Cytidine triphosphate; Dihydroxyacetone phosphate; Glycerol 3-phosphate; Hydrogen Ion; Lauroyl-CoA; LysoPA(12:0/0:0); NAD; NADH; PG(16:0/16:0); Phosphate; Pyrophosphate; Tridecanoyl-CoA; Water

Reactions among these elements
1. Dihydroxyacetone phosphate + NADH => Glycerol 3-phosphate + NAD; enzyme: Glycerol-3-phosphate dehydrogenase [NAD(+)], cytoplasmic (GPD1)
2. Lauroyl-CoA + Glycerol 3-phosphate => Coenzyme A + LysoPA(12:0/0:0); enzyme: Glycerol-3-phosphate acyltransferase (GPAM), glycerol-3-phosphate acyltransferase

References
PMID 16678169, PMID 21173190, PMID 22409430, PMID 18238778, PMID 24549054, PMID 7772607, PMID 14702039, PMID 17974005